Ubiquinone and other terpenoid-quinone biosynthesis in Streptococcus pneumoniae GA17719
Subsystem of AGORA2 Streptococcus pneumoniae GA17719, a genome-scale metabolic model of Streptococcus pneumoniae GA17719, version 2.01. It holds 18 reactions.

1. Chorismate pyruvate lyase, EC 4.1.3.40
   chorismate => 4-hydroxybenzoate + Pyruvate  (cytosol)

2. Hydroxybenzoate octaprenyltransferase, EC 2.5.1.39
   4-hydroxybenzoate + all-trans-Octaprenyl diphosphate => 3-Octaprenyl-4-hydroxybenzoate + Diphosphate  (cytosol)

3. Octaprenyl-hydroxybenzoate decarboxylase, EC 4.1.1.-
   3-Octaprenyl-4-hydroxybenzoate + H+ => 2-Octaprenylphenol + CO2  (cytosol)

4. 2-Octaprenylphenol hydroxylase (anaerobic)
   2-Octaprenylphenol + 2 ATP + 3 H2O + NAD+ => 2-Octaprenyl-6-hydroxyphenol + 2 ADP + 3 H+ + NADH + 2 phosphate  (cytosol)

5. 2-octaprenyl-6-hydroxyphenol methylase, EC 2.1.1.222, 2.1.1.64
   2-Octaprenyl-6-hydroxyphenol + S-Adenosyl-L-methionine => 2-Octaprenyl-6-methoxyphenol + S-Adenosyl-L-homocysteine + H+  (cytosol)

6. 2-octaprenyl-6-methoxyphenol hydroxylase (anaerobic), EC 1.14.13.-
   2-Octaprenyl-6-methoxyphenol + 2 ATP + 3 H2O + NAD+ => 2-Octaprenyl-6-methoxy-1,4-benzoquinol + 2 ADP + 3 H+ + NADH + 2 phosphate  (cytosol)

7. 2-Octaprenyl-6-methoxy-benzoquinol methylase, EC 2.1.1.201
   2-Octaprenyl-6-methoxy-1,4-benzoquinol + S-Adenosyl-L-methionine => 2-Octaprenyl-3-methyl-6-methoxy- 1,4-benzoquinol + S-Adenosyl-L-homocysteine + H+  (cytosol)

8. 2-Octaprenyl-3-methyl-6-methoxy-1,4-benzoquinol hydroxylase (anaerobic), EC 1.14.13.-
   2-Octaprenyl-3-methyl-6-methoxy- 1,4-benzoquinol + 2 ATP + 3 H2O + NAD+ => 2-Octaprenyl-3-methyl-5-hydroxy-6-methoxy-1,4-benzoquinol + 2 ADP + 3 H+ + NADH + 2 phosphate  (cytosol)

9. 3-Dimethylubiquinonol 3-methyltransferase, EC 2.1.1.64
   2-Octaprenyl-3-methyl-5-hydroxy-6-methoxy-1,4-benzoquinol + S-Adenosyl-L-methionine => S-Adenosyl-L-homocysteine + H+ + Ubiquinol-8  (cytosol)

10. S-adenosylmethione:2-demthylmenaquinone methyltransferase (menaquinone 7), reversed, EC 2.1.1.163
   S-Adenosyl-L-homocysteine + H+ + Menaquinone 7 => 2-Demethylmenaquinone 7 + S-Adenosyl-L-methionine  (cytosol)

11. 1,4-dihydroxy-2-naphthoate polyprenyltransferase, EC 2.5.1.74
   2-Demethylmenaquinone 7 + CO2 + NADH + Diphosphate => 1,4-Dihydroxy-2-naphthoate + all-trans-Heptaprenyl diphosphate + NAD+  (cytosol)

12. 1,4-dihydroxy-2-naphthoate octaprenyltransferase, EC 2.5.1.74
   1,4-Dihydroxy-2-naphthoate + H+ + all-trans-Octaprenyl diphosphate => 2-Demethylmenaquinol 8 + CO2 + Diphosphate  (cytosol)

13. S-adenosylmethione:2-demthylmenaquinone methyltransferase (menaquinone 8)
   2-Demethylmenaquinone 8 + S-Adenosyl-L-methionine => S-Adenosyl-L-homocysteine + H+ + Menaquinone 8  (cytosol)

14. 2 succinyl 6 hydroxy 2 4 cyclohexadiene 1 carboxylate synthase, EC 4.2.99.20, 2.2.1.9
   2-Oxoglutarate + H+ + Isochorismate <=> 2-Succinyl-6-hydroxy-2,4-cyclohexadiene-1-carboxylate + CO2 + Pyruvate  (cytosol)

15. O-succinylbenzoate-CoA synthase, EC 4.2.1.-
   2-Succinyl-6-hydroxy-2,4-cyclohexadiene-1-carboxylate => H2O + o-Succinylbenzoate  (cytosol)

16. o-succinylbenzoate-CoA ligase, EC 6.2.1.26
   ATP + CoA + o-Succinylbenzoate => AMP + Diphosphate + O-Succinylbenzoyl-CoA  (cytosol)

17. naphthoate synthase, EC 4.1.3.36
   O-Succinylbenzoyl-CoA => CoA + 1,4-Dihydroxy-2-naphthoate  (cytosol)

18. isochorismate synthase, EC 5.4.99.6
   chorismate <=> Isochorismate  (cytosol)